tRNA charging in an organism or community that the file does not name
Subsystem of core_model_RS (Subasree514/Flux_Simulations), a genome-scale metabolic model of an organism or community that the file does not name. It holds 20 reactions.

reaction | equation | compartment | EC | gene rule | PMID
ALANINE_TRNA_LIGASE_RXN_c: ALANINE--TRNA-LIGASE-RXN:Alanine--tRNA ligase | ALA_tRNAs + ATP + L-ALPHA-ALANINE + H+ → AMP + Charged ALA tRNAs + PPi | cytoplasm | 6.1.1.7 | - | -
ARGININE_TRNA_LIGASE_RXN_c: ARGININE--TRNA-LIGASE-RXN:Arginine--tRNA ligase | L-Arginine + ARG_tRNAs + ATP + H+ → AMP + Charged ARG tRNAs + PPi | cytoplasm | 6.1.1.19 | - | -
ASPARAGINE_TRNA_LIGASE_RXN_c: ASPARAGINE--TRNA-LIGASE-RXN:Asparagine--tRNA ligase | L-Asparagine + ASN_tRNAs + ATP + H+ → AMP + Charged ASN tRNAs + PPi | cytoplasm | 6.1.1.22 | - | -
ASPARTATE_TRNA_LIGASE_RXN_c: ASPARTATE--TRNA-LIGASE-RXN:Aspartate--tRNA ligase | ASP_tRNAs + ATP + L-ASPARTATE + H+ → AMP + Charged ASP tRNAs + PPi | cytoplasm | 6.1.1.12 | - | -
CYSTEINE__TRNA_LIGASE_RXN_c: CYSTEINE--TRNA-LIGASE-RXN:Cysteine--tRNA ligase | ATP + L-Cysteine + Charged CYS tRNAs → AMP + Charged CYS tRNAs + PPi | cytoplasm | 6.1.1.4 | - | -
GLURS_RXN_c: GLURS-RXN:Glutamate--tRNA ligase | ATP + L-Glutamate + GLT_tRNAs + H+ → AMP + Charged GLT tRNAs + PPi | cytoplasm | 6.1.1.17 | - | -
GLUTAMINE_TRNA_LIGASE_RXN_c: GLUTAMINE--TRNA-LIGASE-RXN:Glutamine--tRNA ligase | ATP + L-Glutamine + GLN_tRNAs + H+ → AMP + Charged GLN tRNAs + PPi | cytoplasm | 6.1.1.18 | - | -
GLYCINE_TRNA_LIGASE_RXN_c: GLYCINE--TRNA-LIGASE-RXN:Glycine--tRNA ligase | ATP + Glycine + GLY_tRNAs + H+ → AMP + Charged GLY tRNAs + PPi | cytoplasm | 6.1.1.14 | - | -
HISTIDINE_TRNA_LIGASE_RXN_c: HISTIDINE--TRNA-LIGASE-RXN:Histidine--tRNA ligase | ATP + L-Histidine + HIS_tRNAs + H+ → AMP + Charged HIS tRNAs + PPi | cytoplasm | 6.1.1.21 | - | -
ISOLEUCINE_TRNA_LIGASE_RXN_c: ISOLEUCINE--TRNA-LIGASE-RXN:Isoleucine--tRNA ligase | ATP + L-Isoleucine + ILE_tRNAs + H+ → AMP + Charged ILE tRNAs + PPi | cytoplasm | 6.1.1.5 | - | -
LEUCINE_TRNA_LIGASE_RXN_c: LEUCINE--TRNA-LIGASE-RXN:Leucine--tRNA ligase | ATP + L-Leucine + LEU_tRNAs + H+ → AMP + Charged LEU tRNAs + PPi | cytoplasm | 6.1.1.4 | - | -
LYSINE_TRNA_LIGASE_RXN_c: LYSINE--TRNA-LIGASE-RXN:Lysine--tRNA ligase | ATP + L-Lysine + LYS_tRNAs + H+ → AMP + Charged LYS tRNAs + PPi | cytoplasm | 6.1.1.6 | - | -
METHIONINE_TRNA_LIGASE_RXN_c: METHIONINE--TRNA-LIGASE-RXN:Methionine--tRNA ligase | ATP + L-Methionine + MET_tRNAs + H+ → AMP + Charged MET tRNAs + PPi | cytoplasm | 6.1.1.10 | - | -
PHENYLALANINE_TRNA_LIGASE_RXN_c: PHENYLALANINE--TRNA-LIGASE-RXN:Phenylalanine--tRNA ligase | ATP + L-Phenylalanine + PHE_tRNAs + H+ → AMP + Charged PHE tRNAs + PPi | cytoplasm | 6.1.1.20 | - | -
PROLINE__TRNA_LIGASE_RXN_c: PROLINE--TRNA-LIGASE-RXN:Proline--tRNA ligase | ATP + L-Proline + Charged PRO tRNAs → AMP + Charged PRO tRNAs + PPi | cytoplasm | 6.1.1.4 | - | -
SERINE_TRNA_LIGASE_RXN_c: SERINE--TRNA-LIGASE-RXN:Serine--tRNA ligase | ATP + H+ + L-Serine + SER_tRNAs → AMP + Charged SER tRNAs + PPi | cytoplasm | 6.1.1.11 | - | -
THREONINE_TRNA_LIGASE_RXN_c: THREONINE--TRNA-LIGASE-RXN:Threonine--tRNA ligase | ATP + H+ + L-Threonine + THR_tRNAs → AMP + Charged THR tRNAs + PPi | cytoplasm | 6.1.1.3 | - | -
TRYPTOPHAN__TRNA_LIGASE_RXN_c: TRYTOPHAN--TRNA-LIGASE-RXN:Tryptophan--tRNA ligase | ATP + L-Tryptophan + Charged TRP tRNAs → AMP + Charged TRP tRNAs + PPi | cytoplasm | 6.1.1.4 | - | -
TYROSINE_TRNA_LIGASE_RXN_c: TYROSINE--TRNA-LIGASE-RXN:Tyrosine--tRNA ligase | ATP + H+ + L-Tyrosine + TYR_tRNAs → AMP + Charged TYR tRNAs + PPi | cytoplasm | 6.1.1.1 | - | -
VALINE_TRNA_LIGASE_RXN_c: VALINE--TRNA-LIGASE-RXN:Valine--tRNA ligase | ATP + H+ + L-Valine + VAL_tRNAs → AMP + Charged VAL tRNAs + PPi | cytoplasm | 6.1.1.9 | - | -